v4.1.2 (Halion1/dFBA-Y.lipo): Porphyrin and chlorophyll metabolism
Organism: Yarrowia lipolytica
14 reactions and 13 genes.

- H+ + L-glycine + succinyl-CoA -> 5-aminolevulinate + carbon dioxide + coenzyme A in the mitochondrion. 5-aminolevulinate synthase (EC 2.3.1.37), encoded by YALI0C06083g. Reaction included due to orthology and bidirectional BLAST with S. cerevisiae gene, added by getModelFromHomology
- ATP + L-glutamate + tRNA(Glu) -> AMP + diphosphate + Glu-tRNA(Glu) in the cytoplasm. glutamyl-tRNA synthetase (EC 6.1.1.17), encoded by YALI0E28468g. Reaction included due to orthology and bidirectional BLAST with S. cerevisiae gene, added by getModelFromHomology
- ATP + L-glutamate + tRNA(Glu), mitchondrial -> AMP + diphosphate + Glu-tRNA(Glu) in the mitochondrion. glutamyl-tRNA synthetase (EC 6.1.1.17), encoded by YALI0E17919g. PMID 7607232. Reaction included due to orthology and bidirectional BLAST with S. cerevisiae gene, added by getModelFromHomology
- 2 5-aminolevulinate -> H+ + 2 H2O + porphobilinogen in the cytoplasm. porphobilinogen synthase (EC 4.2.1.24), encoded by YALI0F20790g. Reaction included due to orthology and bidirectional BLAST with S. cerevisiae gene, added by getModelFromHomology
- H2O + 4 porphobilinogen -> 4 ammonium + preuroporphyrinogen in the cytoplasm. hydroxymethylbilane synthase (EC 2.5.1.61), encoded by YALI0F26609g. Reaction included due to orthology and bidirectional BLAST with S. cerevisiae gene, added by getModelFromHomology
- preuroporphyrinogen -> H2O + uroporphyrinogen III in the cytoplasm. uroporphyrinogen-III synthase (EC 4.2.1.75), encoded by YALI0F09449g. Reaction included due to orthology with S. cerevisiae gene, added by getModelFromHomology
- 4 H+ + uroporphyrinogen III -> 4 carbon dioxide + coproporphyrinogen III in the cytoplasm. uroporphyrinogen decarboxylase (uroporphyrinogen III) (EC 4.1.1.37), encoded by YALI0C01716g. Reaction included due to orthology and bidirectional BLAST with S. cerevisiae gene, added by getModelFromHomology
- coproporphyrinogen III + 2 H+ + oxygen -> 2 carbon dioxide + 2 H2O + protoporphyrinogen in the cytoplasm. coproporphyrinogen oxidase (O2 required) (EC 1.3.3.3), encoded by YALI0E29975g. Reaction included due to orthology and bidirectional BLAST with S. cerevisiae gene, added by getModelFromHomology
- 2 S-adenosyl-L-methionine + uroporphyrinogen III -> H+ + precorrin-2 + 2 S-adenosyl-L-homocysteine in the cytoplasm. uroporphyrinogen methyltransferase (EC 2.1.1.107), encoded by YALI0A01133g. Reaction included due to orthology and bidirectional BLAST with S. cerevisiae gene, added by getModelFromHomology
- NAD + precorrin-2 -> H+ + NADH + sirohydrochlorin in the cytoplasm. sirohydrochlorin dehydrogenase (EC 1.3.1.76, 4.99.1.4), encoded by YALI0E11385g. PMID 11980703. Reaction included due to orthology with S. cerevisiae gene, added by getModelFromHomology
- iron + sirohydrochlorin -> 3 H+ + siroheme in the cytoplasm. sirohydrochlorin ferrochetalase (EC 1.3.1.76, 4.99.1.4), encoded by YALI0E11385g. PMID 11980703. Reaction included due to orthology with S. cerevisiae gene, added by getModelFromHomology
- 3 oxygen + 2 protoporphyrinogen -> 6 H2O + 2 protoporphyrin in the mitochondrion. protoporphyrinogen oxidase (EC 1.3.3.4), encoded by YALI0D23331g. Reaction included due to orthology with S. cerevisiae gene, added by getModelFromHomology
- iron + protoporphyrin -> ferroheme b + 2 H+ in the mitochondrion. ferrochelatase (EC 4.99.1.1), encoded by YALI0F19470g. Reaction included due to orthology and bidirectional BLAST with S. cerevisiae gene, added by getModelFromHomology
- farnesyl diphosphate + ferroheme b + H2O -> diphosphate + heme o in the mitochondrion. Heme O synthase (EC 2.5.1.-), encoded by YALI0F23727g. PMID 11788607. Reaction included due to orthology and bidirectional BLAST with S. cerevisiae gene, added by getModelFromHomology